# Nitrogen cycle - Aequorivita ciconiae
KEGG pathway aev01310
Organism: Aequorivita ciconiae (Prokaryotes > Bacteria > Bacteroidota > Aequorivita)
Projected from a reference pathway through KEGG orthologs, so not all of it need apply to this organism.
Class: Pathway map

Denitrification, nitrate => nitrogen (module M00529, partly present):
(1) Nitrate => Nitrite. Reaction R00798. No gene is listed for this step.
(2) Nitrite => Nitric oxide. Nitric oxide + H2O + Ferricytochrome c <=> Nitrite + Ferrocytochrome c + H+ (R00783, EC 1.7.2.1). Catalysed by nitrite reductase (NO-forming): nirK (EI546_05620). Alternatively: Nitric oxide + H2O + Oxidized azurin <=> Nitrite + Reduced azurin + H+ (R00785, EC 1.7.2.1). Catalysed by nitrite reductase (NO-forming): nirK.
(3) Nitric oxide => Nitrous oxide. 2 Nitric oxide + 2 Ferrocytochrome c + 2 H+ <=> Nitrous oxide + 2 Ferricytochrome c + H2O (R00294, EC 1.7.2.5). Catalysed by nitric oxide reductase subunit C: EI546_02875; nitric oxide reductase subunit B: EI546_02870.
(4) Nitrous oxide => Nitrogen. Nitrogen + 2 Ferricytochrome c + H2O <=> Nitrous oxide + 2 Ferrocytochrome c + 2 H+ (R02804, EC 1.7.2.4). Catalysed by nitrous-oxide reductase: nosZ (EI546_01760).
